Fatty Acid Degradation in Faucicola osloensis
Subsystem of 34062.31 (emmamglass/PATHGENN), a genome-scale metabolic model of Faucicola osloensis. It holds 12 reactions and 28 genes.
The model file names no subsystems; reactions are grouped by the subsystem or pathway that their identifiers have in BiGG, VMH, KEGG or MetaCyc, so a group may be only a fragment of its pathway.
Gene identifiers with a prefix, such as fre:Franean1_4497, appear to be sequence matches in KEGG and can belong to other species.

reaction | equation | compartment | EC | gene rule | PMID
Butanoyl-CoA:oxygen 2-oxidoreductase | Butyryl-CoA + FAD ⇌ Crotonyl-CoA + FADH2 | cytosol | 1.3.3.6, 1.3.8.1, 1.3.99.- | fre:Franean1_4497 or fnu:FN1424 or mos:AXE82_10725 or bmb:BruAb1_1314 or rpt:Rpal_0885 or bme:BMEII0495 | -
Probable Enoyl-Coa Hydratase/Isomerase | H2O + Crotonyl-CoA ⇌ (S)-3-Hydroxybutyryl-CoA | cytosol | 4.2.1.-, 4.2.1.17, 4.2.1.55 | pspg:AK823_06965 or mos:AXE82_04820 or acit:HPK19_11665 or mos:AXE82_04480 or mcht:MCHIJ_42380 or dex:HWD60_13890 | -
Long-Chain-3-Hydroxyacyl-Coa Dehydrogenase | NAD + (S)-3-Hydroxybutyryl-CoA ⇌ NADH + H+ + Acetoacetyl-CoA | cytosol | 1.1.1.211, 1.1.1.35 | mos:AXE82_09430 or cbw:RR42_s3042 or mos:AXE82_04480 | -
Acetyl-Coa C-Acyltransferase, Putative / 3-Ketoacyl-Coa Thiolase, Putative | 2 Acetyl-CoA ⇌ CoA + Acetoacetyl-CoA | cytosol | 2.3.1.9 | mos:AXE82_04445 or mos:AXE82_02005 | -
(S)-3-Hydroxybutanoyl-CoA 3-epimerase | (S)-3-Hydroxybutyryl-CoA ⇌ (R)-3-Hydroxybutanoyl-CoA | cytosol | 5.1.2.3 | mos:AXE82_04480 | -
Glutaryl-CoA:(acceptor) 2,3-oxidoreductase (decarboxylating) | Glutaryl-CoA + FAD + H+ ⇌ CO2 + Crotonyl-CoA + FADH2 | cytosol | 1.3.99.7 | aid:CTZ23_06320 | -
Lauroyl-CoA:(acceptor) 2,3-oxidoreductase | (2E)-Dodecenoyl-CoA + FADH2 → Lauroyl-CoA + FAD | cytosol | 1.3.3.6, 1.3.99.-, 1.3.99.13 | fre:Franean1_4497 or mos:AXE82_10725 or rpt:Rpal_0885 or bme:BMEII0495 | -
Octanoyl-CoA:oxygen 2-oxidoreductase | (2E)-Octenoyl-CoA + FADH2 → Octanoyl-CoA + FAD | cytosol | 1.3.3.6, 1.3.99.-, 1.3.99.13 | fre:Franean1_4497 or mos:AXE82_10725 or rpt:Rpal_0885 or bme:BMEII0495 | -
Decanoyl-CoA:(acceptor) 2,3-oxidoreductase | (2E)-Decenoyl-CoA + FADH2 → Decanoyl-CoA + FAD | cytosol | 1.3.3.6, 1.3.99.-, 1.3.99.13 | fre:Franean1_4497 or mos:AXE82_10725 or rpt:Rpal_0885 or bme:BMEII0495 | -
primary_alcohol:NAD+ oxidoreductase | 1-Alcohol + NAD ⇌ RCHO + NADH + H+ | cytosol | 1.1.1.1, 1.1.1.71 | ads:FPL17_06590 or mos:AXE82_00065 or cuu:BKK79_15640 or ntn:D5366_07865 or pspg:AK823_09560 or scl:sce0475 or reh:H16_B1699 or mos:AXE82_08300 or bul:BW21_1944 | -
Aldehyde:NAD+ oxidoreductase | H2O + NAD + RCHO ⇌ Fatty acid + NADH + 2 H+ | cytosol | 1.2.1.3, 1.2.1.5 | bxe:Bxe_A0172 or sld:T261_0279 | -
cis,cis-3,6-Dodecadienoyl-CoA delta3-cis-delta2-trans-isomerase | cis,cis-3,6-Dodecadienoyl-CoA ⇌ trans,cis-Lauro-2,6-dienoyl-CoA | cytosol | 5.3.3.8 | mos:AXE82_04480 | -